28116.7 (emmamglass/PATHGENN): Pentose phosphate pathway
Organism: Bacteroides ovatus
18 reactions and 25 genes.
The model file names no subsystems; reactions are grouped by the subsystem or pathway that their identifiers have in BiGG, VMH, KEGG or MetaCyc, so a group may be only a fragment of its pathway.
Gene identifiers with a prefix, such as bhan:CGC63_08845, appear to be sequence matches in KEGG and can belong to other species.

reaction | equation | compartment | EC | gene rule | PMID
rxn33469_c: Ribokinase | D-Ribose + ATP <-> ribose-5-phosphate + ADP + H+ | cytosol | 2.7.1.15 | bhan:CGC63_08845 or mbj:KQ51_01759 or blf:BLIF_1546 or boa:Bovatus_02887 | -
rxn38273_c: 5-phosphoribose pyrophosphorylase | ATP + ribose-5-phosphate <-> AMP + H+ + PRPP | cytosol | 2.7.6.1 | boa:Bovatus_00873 | -
rxn38284_c: 5-phosphoribose isomerase | ribose-5-phosphate <-> D-Ribulose5-phosphate | cytosol | 5.3.1.6 | bxy:BXY_15540 or boa:Bovatus_02059 or pcay:FRD00_24375 | -
rxn28146_c: Erythrose-4-Phosphate Epimerase | D-Ribulose5-phosphate <-> D-Xylulose5-phosphate | cytosol | 5.1.3.1 | boa:Bovatus_04090 | -
rxn34273_c: Transketolase | D-Xylulose5-phosphate + alpha-D-Ribose 5-phosphate <-> Glyceraldehyde3-phosphate + Sedoheptulose7-phosphate | cytosol | 2.2.1.1 | boa:Bovatus_00204 or apv:Apar_0129 | -
rxn33318_c: Transaldolase | Sedoheptulose7-phosphate + Glyceraldehyde3-phosphate <-> D-fructose-6-phosphate + D-Erythrose4-phosphate | cytosol | 2.2.1.2 | boa:Bovatus_01712 | -
rxn27536_c: D-Fructose 6-phosphate:D-glyceraldehyde-3-phosphate glycolaldehyde transferase | D-Xylulose5-phosphate + D-Erythrose4-phosphate <-> Glyceraldehyde3-phosphate + 6-O-phosphonato-beta-D-fructofuranose | cytosol | 2.2.1.1 | boa:Bovatus_00204 or apv:Apar_0129 | -
rxn03884_c: 2-Dehydro-3-Deoxy-D-Gluconate-6-Phosphate D-Glyceraldehyde-3-Phosphate-Lyase | 2-Keto-3-deoxy-6-phosphogluconate <-> Pyruvate + Glyceraldehyde3-phosphate | cytosol | 4.1.2.-, 4.1.2.14 | bxy:BXY_00570 | -
rxn00784_c: 2-Deoxy-D-Ribose-5-Phosphate Acetaldehyde-Lyase (D-Glyceraldehyde-3-Phosphate-Forming) | deoxyribose-5-phosphate <-> Acetaldehyde + Glyceraldehyde3-phosphate | cytosol | 4.1.2.4 | boa:Bovatus_03354 | -
rxn38009_c: Phosphogluconate Dehydrogenase (Decarboxylating) | NADP + 6-Phospho-D-gluconate <-> NADPH + CO2 + D-Ribulose5-phosphate | cytosol | 1.1.1.351, 1.1.1.44 | boa:Bovatus_00356 | -
rxn01987_c: Deoxyribokinase | deoxyribose-5-phosphate + ADP + H+ <-> Thyminose + ATP | cytosol | 2.7.1.15 | bhan:CGC63_08845 or mbj:KQ51_01759 or blf:BLIF_1546 or boa:Bovatus_02887 | -
rxn15633_c: D-glucose:ubiquinone oxidoreductase | Q + ALPHA-D-GLUCOSE <-> Gluconolactone + QH2 | cytosol | 1.1.5.2 | rhoz:GXP67_09795 | -
rxn01107_c: D-Glucono-1,5-lactone lactonohydrolase | Gluconolactone + H2O <-> GLCN + H+ | cytosol | 3.1.1.17 | psl:Psta_4204 | -
rxn34262_c: Phosphoglucomutase | Ribose 1-phosphate <-> alpha-D-Ribose 5-phosphate | cytosol | 5.4.2.2, 5.4.2.7 | bxy:BXY_45690 or salx:SALLE_v1c03860 | -
rxn27876_c: ATP:(R)-glycerate 2-phosphotransferase | Glycerate + ATP <-> ADP + H+ + 2-Phospho-D-glycerate | cytosol | 2.7.1.-, 2.7.1.165, 2.7.1.31 | caer:CSV91_07250 or boa:Bovatus_02879 | -
rxn38115_c: 6-phosphoglucose dehydrogenase | NADP + beta-D-Glucose 6-phosphate <-> NADPH + H+ + 6-phospho-D-glucono-1-5-lactone | cytosol | 1.1.1.49 | boa:Bovatus_00357 | -
rxn19018_c: 6-Phosphogluconolactonase | 6-phospho-D-glucono-1-5-lactone + H2O <-> 6-Phospho-D-gluconate + H+ | cytosol | 3.1.1.31 | boa:Bovatus_04645 or boa:Bovatus_00358 | -
rxn15220_c: ATP:2-dehydro-3-deoxy-D-gluconate 6-phosphotransferase | ATP + 2-keto-3-deoxygluconate <-> 2-Dehydro-3-deoxy-D-galactonate 6-phosphate + ADP + H+ | cytosol | 2.7.1.45 | boa:Bovatus_01262 | -